One subsystem of Lactobacillus rhamnosus strain 186_LRHA (Tjmoutinho/Lactobacillus), a genome-scale metabolic model of Lacticaseibacillus rhamnosus: 3 reactions and 8 genes.
The model file names no subsystems; reactions are grouped by the subsystem or pathway that their identifiers have in BiGG, VMH, KEGG or MetaCyc, so a group may be only a fragment of its pathway.

1. ATP:D-fructose-6-phosphate 1-phosphotransferase, EC 2.7.1.11
   ATP + D-fructose-6-phosphate <-> ADP + H+ + D-fructose-1,6-bisphosphate  (cytosol)
   Genes: 47715__SBML_DOTeSBML_DOT__peg_._982 or 47715__SBML_DOTeSBML_DOT__peg_._1125

2. D-Fructose-1,6-bisphosphate 1-phosphohydrolase, EC 3.1.3.11
   H2O + D-fructose-1,6-bisphosphate -> Phosphate + D-fructose-6-phosphate  (cytosol)
   Genes: 47715__SBML_DOTeSBML_DOT__peg_._1447 or 47715__SBML_DOTeSBML_DOT__peg_._1126

3. D-fructose-1,6-bisphosphate D-glyceraldehyde-3-phosphate-lyase (glycerone-phosphate-forming), EC 4.1.2.13
   D-fructose-1,6-bisphosphate <-> Glycerone-phosphate + Glyceraldehyde3-phosphate  (cytosol)
   Genes: 47715__SBML_DOTeSBML_DOT__peg_._1603 or 47715__SBML_DOTeSBML_DOT__peg_._1631 or 47715__SBML_DOTeSBML_DOT__peg_._1662 or 47715__SBML_DOTeSBML_DOT__peg_._1745

Subsystem: Methane metabolism